Pathway: Nucleotide metabolism - Pontibacillus chungwhensis
KEGG pathway pchu01232
Organism: Pontibacillus chungwhensis (Prokaryotes > Bacteria > Bacilli > Pontibacillus)
The steps and any description are KEGG's general ones. This genome's genes are matched to them by orthology.
Class: Pathway map

Deoxyribonucleotide biosynthesis, ADP/GDP/CDP/UDP => dATP/dGTP/dCTP/dUTP (module M00053, complete in this genome):
Step 1: ADP => dADP. dADP + Thioredoxin disulfide + H2O <=> Thioredoxin + ADP (R02017, EC 1.17.4.1). Catalysed by ribonucleoside-diphosphate reductase alpha chain: QNI29_04095, QNI29_14275; ribonucleoside-diphosphate reductase beta chain: QNI29_04100.
Step 2: dADP <=> dATP. ATP + dADP <=> ADP + dATP (R01137, EC 2.7.4.6). Catalysed by nucleoside-diphosphate kinase: ndk (QNI29_11540).
Step 3: New starting compound: GDP => dGDP. dGDP + Thioredoxin disulfide + H2O <=> GDP + Thioredoxin (R02019, EC 1.17.4.1). Catalysed by ribonucleoside-diphosphate reductase alpha chain: QNI29_04095, QNI29_14275; ribonucleoside-diphosphate reductase beta chain: QNI29_04100.
Step 4: dGDP <=> dGTP. ATP + dGDP <=> ADP + dGTP (R01857, EC 2.7.4.6). Catalysed by nucleoside-diphosphate kinase: ndk.
Step 5: New starting compound: CDP => dCDP. dCDP + Thioredoxin disulfide + H2O <=> Thioredoxin + CDP (R02024, EC 1.17.4.1). Catalysed by ribonucleoside-diphosphate reductase alpha chain: QNI29_04095, QNI29_14275; ribonucleoside-diphosphate reductase beta chain: QNI29_04100.
Step 6: dCDP <=> dCTP. ATP + dCDP <=> ADP + dCTP (R02326, EC 2.7.4.6). Catalysed by nucleoside-diphosphate kinase: ndk.
Step 7: New starting compound: UDP <=> dUDP. dUDP + Thioredoxin disulfide + H2O <=> Thioredoxin + UDP (R02018, EC 1.17.4.1). Catalysed by ribonucleoside-diphosphate reductase alpha chain: QNI29_04095, QNI29_14275; ribonucleoside-diphosphate reductase beta chain: QNI29_04100.
Step 8: dUDP <=> dUTP. ATP + dUDP <=> ADP + dUTP (R02331, EC 2.7.4.6). Catalysed by nucleoside-diphosphate kinase: ndk.

Guanine ribonucleotide biosynthesis, IMP => GDP,GTP (module M00050, complete in this genome):
Step 1: IMP => Xanthosine 5'-phosphate. IMP + NAD+ + H2O <=> Xanthosine 5'-phosphate + NADH + H+ (R01130, EC 1.1.1.205). Catalysed by IMP dehydrogenase: guaB (QNI29_00050).
Step 2: Xanthosine 5'-phosphate => GMP. ATP + Xanthosine 5'-phosphate + Ammonia <=> AMP + Diphosphate + GMP (R01230, EC 6.3.5.2). Catalysed by GMP synthase (glutamine-hydrolysing): guaA (QNI29_01910). Alternatively: ATP + Xanthosine 5'-phosphate + L-Glutamine + H2O <=> AMP + Diphosphate + GMP + L-Glutamate (R01231, EC 6.3.5.2). Catalysed by GMP synthase (glutamine-hydrolysing): guaA.
Step 3: GMP <=> GDP. ATP + GMP <=> ADP + GDP (R00332, EC 2.7.4.8). Catalysed by guanylate kinase: gmk (QNI29_09690).
Step 4: GDP <=> GTP. ATP + GDP <=> ADP + GTP (R00330, EC 2.7.4.6). Catalysed by nucleoside-diphosphate kinase: ndk.

Pyrimidine ribonucleotide biosynthesis, UMP => UDP/UTP,CDP/CTP (module M00052, complete in this genome):
Step 1: UMP <=> UDP. ATP + UMP <=> ADP + UDP (R00158, EC 2.7.4.22). Catalysed by uridylate kinase: pyrH (QNI29_10120).
Step 2: UDP <=> UTP. ATP + UDP <=> ADP + UTP (R00156, EC 2.7.4.6). Catalysed by nucleoside-diphosphate kinase: ndk.
Step 3: UTP => CTP. ATP + UTP + Ammonia <=> ADP + Orthophosphate + CTP (R00571, EC 6.3.4.2). Catalysed by CTP synthase: QNI29_19600. Alternatively: ATP + UTP + L-Glutamine + H2O <=> ADP + Orthophosphate + CTP + L-Glutamate (R00573, EC 6.3.4.2). Catalysed by CTP synthase: QNI29_19600.
Step 4: CTP <=> CDP. ATP + CDP <=> ADP + CTP (R00570, EC 2.7.4.6). Catalysed by nucleoside-diphosphate kinase: ndk.

Adenine ribonucleotide biosynthesis, IMP => ADP,ATP (module M00049, complete in this genome):
Step 1: IMP => N6-(1,2-Dicarboxyethyl)-AMP. GTP + IMP + L-Aspartate <=> GDP + Orthophosphate + N6-(1,2-Dicarboxyethyl)-AMP (R01135, EC 6.3.4.4). Catalysed by adenylosuccinate synthase: QNI29_20765.
Step 2: N6-(1,2-Dicarboxyethyl)-AMP => AMP. N6-(1,2-Dicarboxyethyl)-AMP <=> Fumarate + AMP (R01083, EC 4.3.2.2). Catalysed by adenylosuccinate lyase: purB (QNI29_01960).
Step 3: AMP <=> ADP. ATP + AMP <=> 2 ADP (R00127, EC 2.7.4.3). Catalysed by adenylate kinase: QNI29_00835.
Step 4: ADP <=> ATP. ATP + NDP <=> ADP + Nucleoside triphosphate (R00331, EC 2.7.4.6). Catalysed by nucleoside-diphosphate kinase: ndk.

Pyrimidine deoxyribonucleotide biosynthesis, UDP => dTTP (module M00938, partly present):
Step 1: UDP <=> dUDP. Reaction R02018 (QNI29_04095, QNI29_14275, QNI29_04100), as in step 7 of module M00053.
Step 2: dUDP <=> dUTP. Reaction R02331 (ndk), as in step 8 of module M00053.
Step 3: dUTP => dUMP. Reaction R02100. No gene is listed for this step.
Step 4: dUMP => dTMP. dUMP + 5,10-Methylenetetrahydrofolate <=> Dihydrofolate + dTMP (R02101, EC 2.1.1.45). Catalysed by thymidylate synthase: QNI29_11195.
Step 5: dTMP => dTDP. ATP + dTMP <=> ADP + dTDP (R02094, EC 2.7.4.9). Catalysed by dTMP kinase: tmk (QNI29_00235), tmk (QNI29_01675).
Step 6: dTDP <=> dTTP. ATP + dTDP <=> ADP + dTTP (R02093, EC 2.7.4.6). Catalysed by nucleoside-diphosphate kinase: ndk.

Adenine ribonucleotide degradation, AMP => Urate (module M00958, partly present):
Step 1: AMP => IMP. Reaction R00181. No gene is listed for this step.
Step 2: IMP => Inosine. IMP + H2O <=> Inosine + Orthophosphate (R01126, EC 3.1.3.5). Catalysed by 5'-nucleotidase: QNI29_04185.
Step 3: From the substrate of step 1: AMP => Adenosine. AMP + H2O <=> Adenosine + Orthophosphate (R00183, EC 3.1.3.5). Catalysed by 5'-nucleotidase: QNI29_04185.
Step 4: Adenosine => Inosine. Adenosine + H2O <=> Inosine + Ammonia (R01560, EC 3.5.4.4). Catalysed by purine-nucleoside/S-methyl-5'-thioadenosine phosphorylase / adenosine deaminase: pgeF (QNI29_09565).
Step 5: Inosine <=> Hypoxanthine. Inosine + Orthophosphate <=> Hypoxanthine + alpha-D-Ribose 1-phosphate (R01863, EC 2.4.2.1). Catalysed by purine-nucleoside phosphorylase: QNI29_11925; purine-nucleoside phosphorylase: deoD (QNI29_16880); purine-nucleoside/S-methyl-5'-thioadenosine phosphorylase / adenosine deaminase: pgeF.
Step 6: Hypoxanthine => Xanthine. Reaction R01768 or R01769. No gene is listed for this step.
Step 7: Xanthine => Urate. Reaction R02103 or R02107. No gene is listed for this step.

Guanine ribonucleotide degradation, GMP => Urate (module M00959, partly present):
Step 1: GMP => Guanosine. GMP + H2O <=> Guanosine + Orthophosphate (R01227, EC 3.1.3.5). Catalysed by 5'-nucleotidase: QNI29_04185.
Step 2: Guanosine <=> Guanine. Guanosine + Orthophosphate <=> Guanine + alpha-D-Ribose 1-phosphate (R02147, EC 2.4.2.1). Catalysed by purine-nucleoside phosphorylase: QNI29_11925; purine-nucleoside phosphorylase: deoD; purine-nucleoside/S-methyl-5'-thioadenosine phosphorylase / adenosine deaminase: pgeF.
Step 3: Guanine => Xanthine. Reaction R01676. No gene is listed for this step.
Step 4: Xanthine => Urate. Reaction R02103 or R02107. No gene is listed for this step.

Further reactions:
* Adenine <=> AMP. AMP + Diphosphate <=> Adenine + 5-Phospho-alpha-D-ribose 1-diphosphate (R00190, EC 2.4.2.7). Catalysed by adenine phosphoribosyltransferase: QNI29_15085.
* Adenine => Hypoxanthine. Adenine + H2O <=> Hypoxanthine + Ammonia (R01244, EC 3.5.4.2). Catalysed by adenine deaminase: QNI29_02030, ade (QNI29_20595).
* Hypoxanthine => IMP. IMP + Diphosphate <=> Hypoxanthine + 5-Phospho-alpha-D-ribose 1-diphosphate (R01132, EC 2.4.2.8). Catalysed by hypoxanthine phosphoribosyltransferase: hpt (QNI29_00445).
* GMP => IMP. IMP + Ammonia + NADP+ <=> GMP + NADPH + H+ (R01134, EC 1.7.1.7). Catalysed by GMP reductase: guaC (QNI29_07135).
* Deoxyguanosine => dGMP. ATP + Deoxyguanosine <=> ADP + dGMP (R01967, EC 2.7.1.113). Catalysed by deoxyguanosine kinase: QNI29_00085.
* dGMP => Deoxyguanosine. dGMP + H2O <=> Deoxyguanosine + Orthophosphate (R01968, EC 3.1.3.5). Catalysed by 5'-nucleotidase: QNI29_04185.
* Deoxyguanosine <=> Guanine. Deoxyguanosine + Orthophosphate <=> Guanine + 2-Deoxy-D-ribose 1-phosphate (R01969, EC 2.4.2.1). Catalysed by purine-nucleoside phosphorylase: QNI29_11925; purine-nucleoside phosphorylase: deoD.
* Guanine => GMP. GMP + Diphosphate <=> Guanine + 5-Phospho-alpha-D-ribose 1-diphosphate (R01229, EC 2.4.2.22, 2.4.2.8). Catalysed by hypoxanthine phosphoribosyltransferase: hpt; xanthine phosphoribosyltransferase: QNI29_16780.
* dGMP <=> dGDP. ATP + dGMP <=> ADP + dGDP (R02090, EC 2.7.4.8). Catalysed by guanylate kinase: gmk.
* Uracil => UMP. UMP + Diphosphate <=> Uracil + 5-Phospho-alpha-D-ribose 1-diphosphate (R00966, EC 2.4.2.9). Catalysed by uracil phosphoribosyltransferase: upp (QNI29_19460); pyrimidine operon attenuation protein / uracil phosphoribosyltransferase: pyrR (QNI29_09610).
* UMP => Uridine. UMP + H2O <=> Uridine + Orthophosphate (R00963, EC 3.1.3.5). Catalysed by 5'-nucleotidase: QNI29_04185.
* Uridine => UMP. ATP + Uridine <=> ADP + UMP (R00964, EC 2.7.1.48). Catalysed by uridine kinase: QNI29_12700, udk (QNI29_14955).
* Uridine => UMP. GTP + Uridine <=> GDP + UMP (R00968, EC 2.7.1.48). Catalysed by uridine kinase: QNI29_12700, udk.
* Uridine <=> Uracil. Uridine + Orthophosphate <=> Uracil + alpha-D-Ribose 1-phosphate (R01876, EC 2.4.2.2). Catalysed by pyrimidine-nucleoside phosphorylase: QNI29_11920.
* CMP => Cytidine. CMP + H2O <=> Cytidine + Orthophosphate (R00511, EC 3.1.3.5). Catalysed by 5'-nucleotidase: QNI29_04185.
* Cytidine => CMP. ATP + Cytidine <=> ADP + CMP (R00513, EC 2.7.1.48). Catalysed by uridine kinase: QNI29_12700, udk.
* CMP <=> CDP. ATP + CMP <=> ADP + CDP (R00512, EC 2.7.4.25). Catalysed by CMP/dCMP kinase: cmk (QNI29_11635).
* Cytidine => CMP. GTP + Cytidine <=> GDP + CMP (R00517, EC 2.7.1.48). Catalysed by uridine kinase: QNI29_12700, udk.
* Cytidine => Uridine. Cytidine + H2O <=> Uridine + Ammonia (R01878, EC 3.5.4.5). Catalysed by cytidine deaminase: QNI29_11305.
* Cytidine <=> Cytosine. Cytidine + Orthophosphate <=> Cytosine + alpha-D-Ribose 1-phosphate (R02296, EC 2.4.2.2). Catalysed by pyrimidine-nucleoside phosphorylase: QNI29_11920.
* dCMP => dUMP. dCMP + H2O <=> dUMP + Ammonia (R01663, EC 3.5.4.12). Catalysed by dCMP deaminase: QNI29_14825.
* dUMP => dUDP. ATP + dUMP <=> ADP + dUDP (R02098, EC 2.7.4.9). Catalysed by dTMP kinase: tmk.
* dUMP => Deoxyuridine. dUMP + H2O <=> Deoxyuridine + Orthophosphate (R02102, EC 3.1.3.5). Catalysed by 5'-nucleotidase: QNI29_04185.
* Deoxyuridine => dUMP. ATP + Deoxyuridine <=> ADP + dUMP (R02099, EC 2.7.1.21). Catalysed by thymidine kinase: QNI29_19555.
* dCMP => Deoxycytidine. dCMP + H2O <=> Deoxycytidine + Orthophosphate (R01664, EC 3.1.3.5). Catalysed by 5'-nucleotidase: QNI29_04185.
* Deoxycytidine => dCMP. ATP + Deoxycytidine <=> ADP + dCMP (R01666, EC 2.7.1.74). Catalysed by deoxyadenosine/deoxycytidine kinase: QNI29_00080.
* dCMP <=> dCDP. ATP + dCMP <=> ADP + dCDP (R01665, EC 2.7.4.25). Catalysed by CMP/dCMP kinase: cmk.
* Deoxycytidine => Deoxyuridine. Deoxycytidine + H2O <=> Deoxyuridine + Ammonia (R02485, EC 3.5.4.5). Catalysed by cytidine deaminase: QNI29_11305.
* dTMP => Thymidine. dTMP + H2O <=> Thymidine + Orthophosphate (R01569, EC 3.1.3.5). Catalysed by 5'-nucleotidase: QNI29_04185.
* Thymidine => dTMP. ATP + Thymidine <=> ADP + dTMP (R01567, EC 2.7.1.21). Catalysed by thymidine kinase: QNI29_19555.
* Thymidine <=> Thymine. Thymidine + Orthophosphate <=> Thymine + 2-Deoxy-D-ribose 1-phosphate (R01570, EC 2.4.2.2). Catalysed by pyrimidine-nucleoside phosphorylase: QNI29_11920.
* dTTP => dTMP. dTTP + H2O <=> dTMP + Diphosphate (R11323, EC 3.6.1.-). Catalysed by nucleoside triphosphate pyrophosphatase: QNI29_15275.
* Inosine => Hypoxanthine. Inosine + H2O <=> Hypoxanthine + D-Ribose (R01770, EC 3.2.2.1). Catalysed by purine nucleosidase: QNI29_07825, QNI29_10645.
* Adenosine => Adenine. Adenosine + H2O <=> Adenine + D-Ribose (R01245, EC 3.2.2.1). Catalysed by purine nucleosidase: QNI29_07825, QNI29_10645.
* Adenosine <=> Adenine. Adenosine + Orthophosphate <=> Adenine + alpha-D-Ribose 1-phosphate (R01561, EC 2.4.2.1). Catalysed by purine-nucleoside phosphorylase: QNI29_11925; purine-nucleoside phosphorylase: deoD; purine-nucleoside/S-methyl-5'-thioadenosine phosphorylase / adenosine deaminase: pgeF.
* Xanthine => Xanthosine 5'-phosphate. Xanthosine 5'-phosphate + Diphosphate <=> Xanthine + 5-Phospho-alpha-D-ribose 1-diphosphate (R02142, EC 2.4.2.22, 2.4.2.8). Catalysed by hypoxanthine phosphoribosyltransferase: hpt; xanthine phosphoribosyltransferase: QNI29_16780.
* Xanthosine 5'-phosphate => Xanthosine. Xanthosine 5'-phosphate + H2O <=> Xanthosine + Orthophosphate (R02719, EC 3.1.3.5). Catalysed by 5'-nucleotidase: QNI29_04185.
* Xanthosine => Xanthine. Xanthosine + H2O <=> Xanthine + D-Ribose (R02143, EC 3.2.2.1). Catalysed by purine nucleosidase: QNI29_07825, QNI29_10645.
* Xanthosine <=> Xanthine. Xanthosine + Orthophosphate <=> Xanthine + alpha-D-Ribose 1-phosphate (R02297, EC 2.4.2.1). Catalysed by purine-nucleoside phosphorylase: QNI29_11925; purine-nucleoside phosphorylase: deoD.
* UTP => UMP. UTP + H2O <=> UMP + Diphosphate (R00662, EC 3.6.1.-). Catalysed by nucleoside triphosphate pyrophosphatase: QNI29_15275.
* CTP => CMP. CTP + H2O <=> CMP + Diphosphate (R00515, EC 3.6.1.-). Catalysed by nucleoside triphosphate pyrophosphatase: QNI29_15275.
* Guanosine => Guanine. Guanosine + H2O <=> Guanine + D-Ribose (R01677, EC 3.2.2.1). Catalysed by purine nucleosidase: QNI29_07825, QNI29_10645.
* XTP => Xanthosine 5'-phosphate. XTP + H2O <=> Xanthosine 5'-phosphate + Diphosphate (R02720, EC 3.6.1.66). Catalysed by XTP/dITP diphosphohydrolase: QNI29_15465.
* dIDP <=> dITP. ATP + dIDP <=> ADP + dITP (R03530, EC 2.7.4.6). Catalysed by nucleoside-diphosphate kinase: ndk.
* dITP => 2'-Deoxyinosine 5'-phosphate. dITP + H2O <=> 2'-Deoxyinosine 5'-phosphate + Diphosphate (R03531, EC 3.6.1.66). Catalysed by XTP/dITP diphosphohydrolase: QNI29_15465.
* 2'-Deoxyinosine 5'-phosphate => Deoxyinosine. 2'-Deoxyinosine 5'-phosphate + H2O <=> Deoxyinosine + Orthophosphate (R12958, EC 3.1.3.5). Catalysed by 5'-nucleotidase: QNI29_04185.
* Deoxyinosine <=> Hypoxanthine. Deoxyinosine + Orthophosphate <=> Hypoxanthine + 2-Deoxy-D-ribose 1-phosphate (R02748, EC 2.4.2.1). Catalysed by purine-nucleoside phosphorylase: QNI29_11925; purine-nucleoside phosphorylase: deoD.
* XTP => XDP. XTP + H2O <=> XDP + Orthophosphate (R12589, EC 3.6.1.73). Catalysed by inosine/xanthosine triphosphatase: QNI29_16180.
* ITP => IDP. ITP + H2O <=> IDP + Orthophosphate (R00719, EC 3.6.1.73). Catalysed by inosine/xanthosine triphosphatase: QNI29_16180.
* IDP <=> ITP. ATP + IDP <=> ADP + ITP (R00722, EC 2.7.4.6). Catalysed by nucleoside-diphosphate kinase: ndk.
* dAMP <=> dADP. ATP + dAMP <=> ADP + dADP (R01547, EC 2.7.4.3). Catalysed by adenylate kinase: QNI29_00835.
* dAMP => Deoxyadenosine. dAMP + H2O <=> Deoxyadenosine + Orthophosphate (R02088, EC 3.1.3.5). Catalysed by 5'-nucleotidase: QNI29_04185.
* Deoxyadenosine => dAMP. ATP + Deoxyadenosine <=> ADP + dAMP (R02089, EC 2.7.1.76). Catalysed by deoxyadenosine/deoxycytidine kinase: QNI29_00080.
* Deoxyadenosine <=> Adenine. Deoxyadenosine + Orthophosphate <=> Adenine + 2-Deoxy-D-ribose 1-phosphate (R02557, EC 2.4.2.1). Catalysed by purine-nucleoside phosphorylase: QNI29_11925; purine-nucleoside phosphorylase: deoD.

Modules complete in this genome:
* Adenine ribonucleotide biosynthesis, IMP => ADP,ATP (M00049)
* Guanine ribonucleotide biosynthesis, IMP => GDP,GTP (M00050)
* Pyrimidine ribonucleotide biosynthesis, UMP => UDP/UTP,CDP/CTP (M00052)
* Deoxyribonucleotide biosynthesis, ADP/GDP/CDP/UDP => dATP/dGTP/dCTP/dUTP (M00053)
